One subsystem of 1262799.0 (lanl/friendlyNets), a genome-scale metabolic model of Clostridium sp. CAG:354: 3 reactions.
The model file names no subsystems; reactions are grouped by the subsystem or pathway that their identifiers have in BiGG, VMH, KEGG or MetaCyc, so a group may be only a fragment of its pathway.

- DIHYDROLIPOYL-GCVH + NAD => PROTEIN-LIPOYLLYSINE + NADH + H+ in the cytosol. RXN-8629 (EC 1.8.1.4), no gene assigned.
- Glycine + H+ + PROTEIN-LIPOYLLYSINE => CO2 + AMINOMETHYLDIHYDROLIPOYL-GCVH in the cytosol. glycine:H-protein-lipoyllysine oxidoreductase (decarboxylating, acceptor-amino-methylating) (EC 1.4.4.2), no gene assigned.
- AMINOMETHYLDIHYDROLIPOYL-GCVH + Tetrahydrofolate => NH3 + 5-10-Methylenetetrahydrofolate + DIHYDROLIPOYL-GCVH in the cytosol. [protein]-8-S-aminomethyldihydrolipoyllysine:tetrahydrofolate aminomethyltransferase (ammonia-forming) (EC 2.1.2.10), no gene assigned.

Subsystem: glycine biosynthesis II